Oxidative Phosphorylation in an organism or community that the file does not name
Subsystem of bin_16_metaspades (gzampieri/coco_paper), a genome-scale metabolic model of an organism or community that the file does not name. It holds 9 reactions and 12 genes.
The model file names no subsystems; reactions are grouped by the subsystem or pathway that their identifiers have in BiGG, VMH, KEGG or MetaCyc, so a group may be only a fragment of its pathway.

reaction | equation | compartment | EC | gene rule | PMID
ATP synthase (four protons for one ATP) (periplasm) | ADP [cytosol] + Phosphate [cytosol] + 4 H+ [periplasm] → ATP [cytosol] + 3 H+ [cytosol] + H2O [cytosol] | several | 3.6.3.14 | bin_16_metaspades__3_35 or (bin_16_metaspades__3_35 and bin_16_metaspades__3_37) or (bin_16_metaspades__3_34 and bin_16_metaspades__3_37 and bin_16_metaspades__3_39) | -
Calcium transport via ABC system | ATP [cytosol] + H2O [cytosol] + Calcium [extracellular space] → ADP [cytosol] + Calcium [cytosol] + H+ [cytosol] + Phosphate [cytosol] | several | 3.6.3.8 | bin_16_metaspades__8_3 | -
Hydrogenase (ubiquinone-8: 2 protons) | 2 H+ [cytosol] + H2 [cytosol] + Ubiquinone-8 [cytosol] → Ubiquinol-8 [cytosol] + 2 H+ [extracellular space] | several | - | bin_16_metaspades__2_10 and bin_16_metaspades__2_11 | -
Hydrogenase (ubiquinone-8: 2 protons) (periplasm) | 2 H+ [cytosol] + H2 [cytosol] + Ubiquinone-8 [cytosol] → Ubiquinol-8 [cytosol] + 2 H+ [periplasm] | several | - | (bin_16_metaspades__2_10 and bin_16_metaspades__2_11) or (bin_16_metaspades__2_10 and bin_16_metaspades__2_21) or (bin_16_metaspades__2_10 and bin_16_metaspades__2_11 and bin_16_metaspades__2_21) or (bin_16_metaspades__2_10 and bin_16_metaspades__2_11 and bin_16_metaspades__2_22) | -
NADH dehydrogenase (ubiquinone-8 & 3 protons) | 4 H+ [cytosol] + NADH [cytosol] + Ubiquinone-8 [cytosol] → NAD+ [cytosol] + Ubiquinol-8 [cytosol] + 3 H+ [extracellular space] | several | 1.6.5.3 | bin_16_metaspades__2_22 | -
NADH dehydrogenase (ubiquinone-8 & 3 protons) (periplasm) | 4 H+ [cytosol] + NADH [cytosol] + Ubiquinone-8 [cytosol] → NAD+ [cytosol] + Ubiquinol-8 [cytosol] + 3 H+ [periplasm] | several | 1.6.5.3 | bin_16_metaspades__2_22 | -
NADH dehydrogenase (menaquinone-8 & 3 protons) (periplasm) | 4 H+ [cytosol] + Menaquinone 8 [cytosol] + NADH [cytosol] → Menaquinol 8 [cytosol] + NAD+ [cytosol] + 3 H+ [periplasm] | several | 1.6.5.3 | bin_16_metaspades__2_13 or bin_16_metaspades__2_22 | -
NADH dehydrogenase (menaquinone-8 & 2 protons) | 3 H+ [cytosol] + Menaquinone 8 [cytosol] + NADH [cytosol] → Menaquinol 8 [cytosol] + NAD+ [cytosol] + 2 H+ [extracellular space] | several | 1.6.5.3 | bin_16_metaspades__2_22 | -
Thioredoxin reductase (NADPH) | H+ + NADPH + Oxidized thioredoxin → NADP+ + Reduced thioredoxin | cytosol | 1.8.1.9 | bin_16_metaspades__27_10 or bin_16_metaspades__4_30 | -

Genes: bin_16_metaspades__3_35, bin_16_metaspades__3_37, bin_16_metaspades__3_34, bin_16_metaspades__3_39, bin_16_metaspades__8_3, bin_16_metaspades__2_10, bin_16_metaspades__2_11, bin_16_metaspades__2_21, bin_16_metaspades__2_22, bin_16_metaspades__2_13, bin_16_metaspades__27_10, bin_16_metaspades__4_30